One subsystem of SRR9275315.asm1 (Gibbons-Lab/2021_microbiome_course_data), a genome-scale metabolic model of an organism or community that the file does not name: 120 reactions and 61 genes.
The model file names no subsystems; reactions are grouped by the subsystem or pathway that their identifiers have in BiGG, VMH, KEGG or MetaCyc, so a group may be only a fragment of its pathway.

1. 3'-nucleotidase (UMP) (periplasm), EC 3.1.3.6
   3 UMP + H2O => Phosphate + Uridine  (periplasm)
   Genes: k141_270_13

2. 3'-nucleotidase (CMP) (periplasm), EC 3.1.3.6
   3 CMP + H2O => Cytidine + Phosphate  (periplasm)
   Genes: k141_266_11 or k141_270_13

3. 3'-nucleotidase (AMP) (periplasm), EC 3.1.3.6
   3 AMP + H2O => Adenosine + Phosphate  (periplasm)
   Genes: k141_266_11 or k141_270_13

4. 3'-nucleotidase (GMP) (periplasm), EC 3.1.3.6
   Guanosine 3 phosphate + H2O => Guanosine + Phosphate  (periplasm)
   Genes: k141_270_13

5. Adenylate kinase, EC 2.7.4.3
   AMP + ATP <=> 2 ADP  (cytosol)
   Genes: k141_84_22

6. Adentylate kinase (GTP), EC 2.7.4.10, 2.7.4.4
   AMP + GTP <=> ADP + GDP  (cytosol)
   Genes: k141_84_22

7. Adenylate cyclase, EC 4.6.1.1
   ATP => CAMP + Diphosphate  (cytosol)

8. 3',5'-cyclic-nucleotide phosphodiesterase, EC 3.1.4.17, 3.1.4.53
   CAMP + H2O => AMP + H+  (cytosol)
   Genes: k141_162_16

9. ADPribose diphosphatase, EC 3.6.1.13
   ADPribose + H2O => AMP + 2 H+ + Alpha-D-Ribose 5-phosphate  (cytosol)
   Genes: k141_31_137

10. AMP nucleosidase, EC 3.2.2.4
   AMP + H2O => Adenine + Alpha-D-Ribose 5-phosphate  (cytosol)
   Genes: k141_79_15

11. Adenine phosphoribosyltransferase, EC 2.4.2.7, 2.4.2.8
   Adenine + 5-Phospho-alpha-D-ribose 1-diphosphate => AMP + Diphosphate  (cytosol)
   Genes: k141_191_51 or k141_224_120 or k141_293_14 or k141_84_23

12. Purine-nucleoside phosphorylase (Adenosine), EC 2.4.2.1
   Adenosine + Phosphate <=> Adenine + Alpha-D-Ribose 1-phosphate  (cytosol)
   Genes: k141_182_37 or k141_326_12

13. Purine-nucleoside phosphorylase (Deoxyadenosine), EC 2.4.2.1
   Deoxyadenosine + Phosphate <=> 2-Deoxy-D-ribose 1-phosphate + Adenine  (cytosol)
   Genes: k141_182_37 or k141_326_12

14. Deoxyuridine phosphorylase, EC 2.4.2.1, 2.4.2.2, 2.4.2.3, 2.4.2.4
   Deoxyuridine + Phosphate <=> 2-Deoxy-D-ribose 1-phosphate + Uracil  (cytosol)
   Genes: k141_182_37 or k141_326_12

15. Purine-nucleoside phosphorylase (Deoxyguanosine), EC 2.4.2.1, 2.4.2.4
   Deoxyguanosine + Phosphate <=> 2-Deoxy-D-ribose 1-phosphate + Guanine  (cytosol)
   Genes: k141_182_37 or k141_326_12

16. Purine-nucleoside phosphorylase (Deoxyinosine), EC 2.4.2.1, 2.4.2.4
   Deoxyinosine + Phosphate <=> 2-Deoxy-D-ribose 1-phosphate + Hypoxanthine  (cytosol)
   Genes: k141_182_37 or k141_326_12

17. Thymidine phosphorylase, EC 2.4.2.2, 2.4.2.4
   Phosphate + Thymidine <=> 2-Deoxy-D-ribose 1-phosphate + Thymine  (cytosol)
   Genes: k141_326_12

18. Hypoxanthine phosphoribosyltransferase (Hypoxanthine), EC 2.4.2.8
   Hypoxanthine + 5-Phospho-alpha-D-ribose 1-diphosphate => IMP + Diphosphate  (cytosol)
   Genes: k141_84_23

19. 5'-nucleotidase (IMP), EC 3.1.3.5, 3.1.3.99
   H2O + IMP => Inosine + Phosphate  (cytosol)
   Genes: k141_266_11

20. Purine-nucleoside phosphorylase (Inosine), EC 2.4.2.1, 2.4.2.15
   Inosine + Phosphate <=> Hypoxanthine + Alpha-D-Ribose 1-phosphate  (cytosol)
   Genes: k141_182_37 or k141_326_12

21. Purine-nucleoside phosphorylase (Guanosine), EC 2.4.2.1, 2.4.2.15
   Guanosine + Phosphate <=> Guanine + Alpha-D-Ribose 1-phosphate  (cytosol)
   Genes: k141_182_37 or k141_326_12

22. Guanine deaminase, EC 3.5.4.3
   Guanine + H2O + H+ => Ammonium + Xanthine  (cytosol)
   Genes: k141_215_66

23. Purine-nucleoside phosphorylase (Xanthosine), EC 2.4.2.-, 2.4.2.1
   Phosphate + Xanthosine <=> Alpha-D-Ribose 1-phosphate + Xanthine  (cytosol)
   Genes: k141_326_12

24. Xanthine phosphoribosyltransferase, EC 2.4.2.22, 2.4.2.8
   5-Phospho-alpha-D-ribose 1-diphosphate + Xanthine => Diphosphate + Xanthosine 5'-phosphate  (cytosol)
   Genes: k141_293_14 or k141_84_23

25. 5'-nucleotidase (XMP), EC 3.1.3.5
   H2O + Xanthosine 5'-phosphate => Phosphate + Xanthosine  (cytosol)
   Genes: k141_266_11 or k141_332_104

26. Guanine phosphoribosyltransferase, EC 2.4.2.22, 2.4.2.7, 2.4.2.8
   Guanine + 5-Phospho-alpha-D-ribose 1-diphosphate => GMP + Diphosphate  (cytosol)
   Genes: k141_191_51 or k141_224_120 or k141_84_23

27. Guanylate kinase (GMP:ATP), EC 2.7.4.8
   ATP + GMP <=> ADP + GDP  (cytosol)
   Genes: k141_254_37

28. 5'-nucleotidase (GMP), EC 3.1.3.5
   GMP + H2O => Guanosine + Phosphate  (cytosol)
   Genes: k141_266_11 or k141_332_104

29. Dihydrouracil dehydrogenase (NAD), EC 1.3.1.1
   5,6-dihydrouracil + NAD+ <=> H+ + NADH + Uracil  (cytosol)
   Genes: k141_321_42

30. Uracil phosphoribosyltransferase, EC 2.4.2.9
   5-Phospho-alpha-D-ribose 1-diphosphate + Uracil => Diphosphate + UMP  (cytosol)
   Genes: k141_91_10

31. 5'-nucleotidase (UMP), EC 3.1.3.5
   H2O + UMP => Phosphate + Uridine  (cytosol)
   Genes: k141_266_11 or k141_332_104

32. Uridine kinase  ATPUridine, EC 2.7.1.213, 2.7.1.48
   ATP + Uridine => ADP + H+ + UMP  (cytosol)
   Genes: k141_243_28 or k141_65_22

33. UMP kinase, EC 2.7.4.14, 2.7.4.22, 2.7.4.4
   ATP + UMP <=> ADP + UDP  (cytosol)
   Genes: k141_269_64 or k141_310_131 or k141_321_44 or (k141_269_64 and k141_310_131)

34. Uridine kinase (GTP:Uridine), EC 2.7.1.48
   GTP + Uridine => GDP + H+ + UMP  (cytosol)
   Genes: k141_243_28 or k141_65_22

35. Ap4A synthetase, EC 2.7.7
   2 ATP + H+ => P1,P4-Bis(5'-adenosyl) tetraphosphate + Diphosphate  (cytosol)
   Genes: k141_310_31 or k141_97_2

36. Ap4A hydrolase, EC 3.6.1.41
   P1,P4-Bis(5'-adenosyl) tetraphosphate + H2O => 2 ADP + 2 H+  (cytosol)

37. ATP amine hydrolysis (spontaneous), EC 3.5.4.17, 3.5.4.18
   ATP + H2O + H+ => ITP + Ammonium  (cytosol)
   Genes: none (spontaneous)

38. Adentylate kinase (ITP)
   AMP + ITP <=> ADP + IDP  (cytosol)
   Genes: k141_84_22

39. Nucleoside-triphosphatase (ITP), EC 3.6.1.5
   H2O + ITP => H+ + IDP + Phosphate  (cytosol)
   Genes: k141_310_141

40. Nucleoside triphosphate pyrophosphorylase (itp), EC 3.6.1.-, 3.6.1.8, 3.6.1.9
   H2O + ITP => H+ + IMP + Diphosphate  (cytosol)
   Genes: k141_265_32 or k141_270_5

41. Cytosine deaminase, EC 3.5.4.1
   Cytosine + H2O + H+ => Ammonium + Uracil  (cytosol)
   Genes: k141_310_123

42. Cytidylate kinase (CMP), EC 2.7.4.14, 2.7.4.25
   ATP + CMP <=> ADP + CDP  (cytosol)
   Genes: k141_269_64 or k141_321_44

43. Nucleoside-diphosphate kinase (ATP:CDP), EC 2.7.4.6
   ATP + CDP <=> ADP + CTP  (cytosol)
   Genes: k141_123_42 or k141_84_22

44. Nucleoside-triphosphatase (CTP), EC 3.6.1.15, 3.6.1.5
   CTP + H2O => CDP + H+ + Phosphate  (cytosol)
   Genes: k141_310_141

45. Pyruvate kinase(4), EC 2.7.1.40
   CDP + H+ + Phosphoenolpyruvate => CTP + Pyruvate  (cytosol)
   Genes: k141_31_99

46. Nucleoside triphosphate pyrophosphorylase (ctp), EC 3.6.1.65, 3.6.1.8, 3.6.1.9
   CTP + H2O => CMP + H+ + Diphosphate  (cytosol)
   Genes: k141_123_121 or k141_265_32

47. Ribonucleoside triphosphate reductase  CTP, EC 1.17.4.2
   CTP + Reduced thioredoxin => DCTP + H2O + Oxidized thioredoxin  (cytosol)
   Genes: k141_254_48 or k141_310_118 or (k141_254_47 and k141_254_48)

48. DCTP deaminase, EC 3.5.4.13
   DCTP + H2O + H+ => DUTP + Ammonium  (cytosol)
   Genes: k141_279_11

49. DUTP diphosphatase, EC 3.6.1.-, 3.6.1.23, 3.6.1.9
   DUTP + H2O => DUMP + H+ + Diphosphate  (cytosol)
   Genes: k141_265_32 or k141_384_48

50. 5'-nucleotidase (dUMP), EC 3.1.3.5, 3.1.3.89
   DUMP + H2O => Deoxyuridine + Phosphate  (cytosol)
   Genes: k141_266_11 or k141_332_104

51. Deoxyuridine kinase (ATP:Deoxyuridine), EC 2.7.1.145, 2.7.1.21
   ATP + Deoxyuridine => ADP + DUMP + H+  (cytosol)
   Genes: k141_114_2

52. Thymidylate synthase, EC 2.1.1.45
   DUMP + 5,10-Methylenetetrahydrofolate => 7,8-Dihydrofolate + DTMP  (cytosol)
   Genes: k141_269_78

53. DTMP kinase, EC 2.7.4.12, 2.7.4.13, 2.7.4.9
   ATP + DTMP <=> ADP + DTDP  (cytosol)

54. Nucleoside-diphosphate kinase (ATP:dTDP), EC 2.7.4.6
   ATP + DTDP <=> ADP + DTTP  (cytosol)
   Genes: k141_123_42 or k141_84_22

55. Nucleoside triphosphate pyrophosphorylase (dttp), EC 3.6.1.19, 3.6.1.9
   DTTP + H2O => DTMP + H+ + Diphosphate  (cytosol)
   Genes: k141_265_32 or k141_37_52

56. 5'-nucleotidase (dTMP), EC 3.1.3.35, 3.1.3.5, 3.1.3.89
   DTMP + H2O => Phosphate + Thymidine  (cytosol)
   Genes: k141_266_11 or k141_332_104

57. Thymidine kinase (ATP:thymidine), EC 2.7.1.145, 2.7.1.21
   ATP + Thymidine => ADP + DTMP + H+  (cytosol)
   Genes: k141_114_2

58. Uridylate kinase (dUMP), EC 2.7.4.13, 2.7.4.4, 2.7.4.9
   ATP + DUMP <=> ADP + DUDP  (cytosol)
   Genes: k141_269_64 or k141_293_39 or k141_310_131

59. Nucleoside-diphosphate kinase (ATP:dUDP), EC 2.7.4.6
   ATP + DUDP <=> ADP + DUTP  (cytosol)
   Genes: k141_123_42 or k141_84_22

60. Nucleoside-diphosphate kinase (ATP:dCDP), EC 2.7.4.6
   ATP + DCDP <=> ADP + DCTP  (cytosol)
   Genes: k141_123_42 or k141_84_22

61. Nucleoside triphosphate pyrophosphorylase (dctp), EC 3.6.1.12, 3.6.1.65, 3.6.1.9
   DCTP + H2O => DCMP + H+ + Diphosphate  (cytosol)
   Genes: k141_123_121 or k141_265_32

62. Cytidylate kinase (dCMP), EC 2.7.4.13, 2.7.4.14, 2.7.4.25
   ATP + DCMP <=> ADP + DCDP  (cytosol)
   Genes: k141_269_64

63. 5'-nucleotidase (dCMP), EC 3.1.3.5, 3.1.3.89
   DCMP + H2O => Deoxycytidine + Phosphate  (cytosol)
   Genes: k141_266_11 or k141_332_104

64. Deoxycytidine deaminase, EC 3.5.4.5
   Deoxycytidine + H2O + H+ => Deoxyuridine + Ammonium  (cytosol)
   Genes: k141_279_11

65. Ribonucleoside-triphosphate reductase (CTP) (flavodoxin)
   CTP + Flavodoxin (reduced) - obsolete => DCTP + Flavodoxin (oxidized) - obsolete + H2O  (cytosol)
   Genes: k141_254_48 or (k141_254_48 and k141_336_52) or (k141_254_48 and k141_404_14)

66. Ribonucleoside-diphosphate reductase (CDP), EC 1.17.4.1
   CDP + Reduced thioredoxin => DCDP + H2O + Oxidized thioredoxin  (cytosol)
   Genes: k141_25_14 or k141_310_118 or k141_310_59 or k141_336_106

67. Diguanylate cyclase
   2 GTP => Cyclic diguanosine monophosphate + 2 Diphosphate  (cytosol)
   Genes: k141_224_29 or k141_242_17 or k141_283_16 or k141_90_15 or k141_97_117

68. GTP diphosphohydrolase, EC 3.6.1.5
   GTP + 2 H2O => GMP + 2 H+ + 2 Phosphate  (cytosol)
   Genes: k141_266_5

69. GTP amine hydrolysis (spontaneous)
   GTP + H2O + H+ => Ammonium + XTP  (cytosol)
   Genes: none (spontaneous)

70. Nucleoside triphosphate pyrophosphorylase (xtp), EC 3.6.1.-, 3.6.1.66
   H2O + XTP => H+ + Diphosphate + Xanthosine 5'-phosphate  (cytosol)
   Genes: k141_265_32 or k141_270_5

71. Guanylate cyclase, EC 4.6.1.1, 4.6.1.2
   GTP => 3',5'-Cyclic GMP + Diphosphate  (cytosol)
   Genes: k141_336_45

72. 3',5'-cyclic-nucleotide phosphodiesterase, EC 3.1.4.17, 3.1.4.35
   3',5'-Cyclic GMP + H2O => GMP + H+  (cytosol)
   Genes: k141_162_16

73. Linear diguanylate phosphodiesterase
   5-Phosphoguanylyl(3->5)guanosine + H2O => 2 GMP + H+  (cytosol)

74. Nucleoside-diphosphate kinase (ATP:GDP), EC 2.7.4.6
   ATP + GDP <=> ADP + GTP  (cytosol)
   Genes: k141_123_42 or k141_84_22

75. Nucleoside-diphosphate kinase (ATP:UDP), EC 2.7.4.6
   ATP + UDP <=> ADP + UTP  (cytosol)
   Genes: k141_123_42 or k141_84_22

76. Nucleoside triphosphate pyrophosphorylase (utp), EC 3.6.1.8, 3.6.1.9
   H2O + UTP => H+ + Diphosphate + UMP  (cytosol)
   Genes: k141_265_32 or k141_37_52

77. Ribonucleoside triphosphate reductase  UTP, EC 1.17.4.2
   Reduced thioredoxin + UTP => DUTP + H2O + Oxidized thioredoxin  (cytosol)
   Genes: k141_254_48 or k141_310_118 or (k141_254_47 and k141_254_48)

78. Ribonucleoside-triphosphate reductase (UTP) (flavodoxin)
   Flavodoxin (reduced) - obsolete + UTP => DUTP + Flavodoxin (oxidized) - obsolete + H2O  (cytosol)
   Genes: k141_254_48 or (k141_254_48 and k141_336_52) or (k141_254_48 and k141_404_14)

79. Nicotinate-nucleotide adenylyltransferase, EC 2.7.7.1, 2.7.7.18
   ATP + H+ + Nicotinate D-ribonucleotide <=> Deamino-NAD+ + Diphosphate  (cytosol)
   Genes: k141_254_36

80. 5'-nucleotidase (XMP), EC 3.1.3.5
   H2O + Xanthosine 5'-phosphate => Phosphate + Xanthosine  (periplasm)
   Genes: k141_332_104

81. 5'-nucleotidase (dIMP) (periplasm)
   DIMP C10H12N4O7P + H2O => Deoxyinosine + Phosphate  (periplasm)
   Genes: k141_332_104

82. 5'-nucleotidase (dUMP), EC 3.1.3.5, 3.1.3.89
   DUMP + H2O => Deoxyuridine + Phosphate  (periplasm)
   Genes: k141_332_104

83. 5'-nucleotidase (UMP), EC 3.1.3.5
   H2O + UMP => Phosphate + Uridine  (periplasm)
   Genes: k141_270_13 or k141_332_104

84. 5'-nucleotidase (dCMP), EC 3.1.3.5, 3.1.3.89
   DCMP + H2O => Deoxycytidine + Phosphate  (periplasm)
   Genes: k141_332_104

85. 5'-nucleotidase (CMP), EC 3.1.3.5, 3.1.3.91
   CMP + H2O => Cytidine + Phosphate  (cytosol)
   Genes: k141_266_11 or k141_332_104

86. ATP:cytidine 5'-phosphotransferase, EC 2.7.1.213, 2.7.1.48
   ATP + Cytidine => ADP + CMP + H+  (cytosol)
   Genes: k141_243_28 or k141_65_22

87. Cytidine kinase (GTP), EC 2.7.1.213, 2.7.1.48
   Cytidine + GTP => CMP + GDP + H+  (cytosol)
   Genes: k141_243_28 or k141_65_22

88. 5'-nucleotidase (dTMP), EC 3.1.3.35, 3.1.3.5, 3.1.3.89
   DTMP + H2O => Phosphate + Thymidine  (periplasm)
   Genes: k141_332_104

89. 5'-nucleotidase (dAMP), EC 3.1.3.5, 3.1.3.89
   DAMP + H2O => Deoxyadenosine + Phosphate  (periplasm)
   Genes: k141_332_104

90. 5'-nucleotidase (AMP), EC 3.1.3.5
   AMP + H2O => Adenosine + Phosphate  (cytosol)
   Genes: k141_266_11 or k141_332_104

91. Adenosine deaminase, EC 3.5.4.4
   Adenosine + H2O + H+ => Inosine + Ammonium  (cytosol)
   Genes: k141_310_123

92. Adenosine kinase, EC 2.7.1.20, 2.7.1.74
   Adenosine + ATP => ADP + AMP + H+  (cytosol)
   Genes: k141_84_22 or k141_91_1

93. 5'-nucleotidase (dGMP), EC 3.1.3.5, 3.1.3.89
   DGMP + H2O => Deoxyguanosine + Phosphate  (periplasm)
   Genes: k141_332_104

94. Nucleoside-triphosphatase (GTP), EC 3.6.1.15, 3.6.1.5, 3.6.5.1, 3.6.5.2, 3.6.5.3, 3.6.5.4, 3.6.5.5, 3.6.5.6
   GTP + H2O => GDP + H+ + Phosphate  (cytosol)
   Genes: k141_104_54 or k141_114_14 or k141_29_22 or k141_310_141 or k141_34_3 or (k141_104_54 and k141_104_66 and k141_270_5 and k141_310_82)

95. Nucleoside triphosphate pyrophosphorylase (gtp), EC 3.6.1.-, 3.6.1.8, 3.6.1.9
   GTP + H2O => GMP + H+ + Diphosphate  (cytosol)
   Genes: k141_265_32 or k141_31_137

96. Nucleoside triphosphate pyrophosphorylase (atp), EC 3.6.1.8, 3.6.1.9
   ATP + H2O => AMP + H+ + Diphosphate  (cytosol)
   Genes: k141_265_32

97. Nucleoside triphosphate tripolyhydrolase
   GTP + H2O => Guanosine + Inorganic triphosphate  (cytosol)
   Genes: k141_384_49

98. Pyruvate kinase(2), EC 2.7.1.40
   H+ + Phosphoenolpyruvate + UDP => Pyruvate + UTP  (cytosol)
   Genes: k141_31_99

99. Pyruvate kinase(3), EC 2.7.1.40
   GDP + H+ + Phosphoenolpyruvate => GTP + Pyruvate  (cytosol)
   Genes: k141_31_99

100. Ribonucleoside-diphosphate reductase (ADP), EC 1.17.4.1
   ADP + Reduced thioredoxin => DADP + H2O + Oxidized thioredoxin  (cytosol)
   Genes: k141_25_14 or k141_310_118 or k141_310_59 or k141_336_106

101. Deoxyadenylate kinase, EC 2.7.4.11, 2.7.4.13, 2.7.4.3
   ATP + DAMP <=> ADP + DADP  (cytosol)
   Genes: k141_84_22

102. Nucleoside-diphosphate kinase (ATP:dADP), EC 2.7.4.6
   ATP + DADP <=> ADP + DATP  (cytosol)
   Genes: k141_123_42 or k141_84_22

103. DATP amine hydrolysis (spontaneous)
   DATP + H2O + H+ => DITP(4-) + Ammonium  (cytosol)
   Genes: none (spontaneous)

104. Nucleoside-triphosphatase (dITP)
   DITP(4-) + H2O => DIDP; 2'-deoxyinosine-5'-diphosphate(3-) + H+ + Phosphate  (cytosol)
   Genes: k141_270_5

105. Nucleoside triphosphate pyrophosphorylase (ditp), EC 3.6.1.-, 3.6.1.66
   DITP(4-) + H2O => DIMP C10H12N4O7P + H+ + Diphosphate  (cytosol)
   Genes: k141_265_32 or k141_270_5

106. 5'-nucleotidase (dIMP)
   DIMP C10H12N4O7P + H2O => Deoxyinosine + Phosphate  (cytosol)
   Genes: k141_266_11

107. Nucleoside triphosphate pyrophosphorylase (datp), EC 3.6.1.19, 3.6.1.9
   DATP + H2O => DAMP + H+ + Diphosphate  (cytosol)
   Genes: k141_265_32

108. 5'-nucleotidase (dAMP), EC 3.1.3.5, 3.1.3.89
   DAMP + H2O => Deoxyadenosine + Phosphate  (cytosol)
   Genes: k141_266_11 or k141_332_104

109. Deoxyadenosine deaminase, EC 3.5.4.4
   Deoxyadenosine + H2O + H+ => Deoxyinosine + Ammonium  (cytosol)
   Genes: k141_310_123

110. Ribonucleoside-diphosphate reductase (GDP), EC 1.17.4.1
   GDP + Reduced thioredoxin => DGDP + H2O + Oxidized thioredoxin  (cytosol)
   Genes: k141_25_14 or k141_310_118 or k141_310_59 or k141_336_106

111. Deoxyguanylate kinase (dGMP:ATP), EC 2.7.4.12, 2.7.4.13, 2.7.4.8
   ATP + DGMP <=> ADP + DGDP  (cytosol)
   Genes: k141_254_37

112. Nucleoside-diphosphate kinase (ATP:dGDP), EC 2.7.4.6
   ATP + DGDP <=> ADP + DGTP  (cytosol)
   Genes: k141_123_42 or k141_84_22

113. Nucleoside triphosphate pyrophosphorylase (dgtp), EC 3.6.1.-, 3.6.1.19, 3.6.1.9
   DGTP + H2O => DGMP + H+ + Diphosphate  (cytosol)
   Genes: k141_265_32 or k141_31_137

114. 5'-nucleotidase (dGMP), EC 3.1.3.5, 3.1.3.89
   DGMP + H2O => Deoxyguanosine + Phosphate  (cytosol)
   Genes: k141_266_11 or k141_332_104

115. Nucleoside triphosphate tripolyhydrolase, EC 3.1.5.1
   DGTP + H2O => Deoxyguanosine + Inorganic triphosphate  (cytosol)
   Genes: k141_384_49

116. Ribonucleoside-diphosphate reductase (UDP), EC 1.17.4.1
   Reduced thioredoxin + UDP => DUDP + H2O + Oxidized thioredoxin  (cytosol)
   Genes: k141_25_14 or k141_310_118 or k141_310_59 or k141_336_106

117. Ribonucleoside triphosphate reductase  ATP, EC 1.17.4.2
   ATP + Reduced thioredoxin => DATP + H2O + Oxidized thioredoxin  (cytosol)
   Genes: k141_254_48 or k141_310_118 or (k141_254_47 and k141_254_48)

118. Ribonucleoside-triphosphate reductase (ATP) (flavodoxin)
   ATP + Flavodoxin (reduced) - obsolete => DATP + Flavodoxin (oxidized) - obsolete + H2O  (cytosol)
   Genes: k141_254_48 or (k141_254_48 and k141_336_52) or (k141_254_48 and k141_404_14)

119. Ribonucleoside triphosphate reductase  GTP, EC 1.17.4.2
   GTP + Reduced thioredoxin => DGTP + H2O + Oxidized thioredoxin  (cytosol)
   Genes: k141_254_48 or k141_310_118 or (k141_254_47 and k141_254_48)

120. Ribonucleoside-triphosphate reductase (GTP) (flavodoxin)
   Flavodoxin (reduced) - obsolete + GTP => DGTP + Flavodoxin (oxidized) - obsolete + H2O  (cytosol)
   Genes: k141_254_48 or (k141_254_48 and k141_336_52) or (k141_254_48 and k141_404_14)

Genes: k141_270_13, k141_266_11, k141_310_123, k141_84_22, k141_91_1, k141_31_137, k141_191_51, k141_224_120, k141_293_14, k141_84_23, k141_79_15, k141_310_31, k141_97_2, k141_243_28, k141_65_22, k141_269_64, k141_321_44, k141_279_11, k141_254_37, k141_224_29, k141_242_17, k141_283_16, k141_90_15, k141_97_117, k141_321_42, k141_114_2, k141_182_37, k141_326_12, k141_265_32, k141_384_48, k141_266_5, k141_336_45, k141_215_66, k141_123_42, k141_254_36, k141_332_104, k141_310_141, k141_270_5, k141_104_54, k141_114_14, k141_29_22, k141_34_3, k141_104_66, k141_310_82, k141_123_121, k141_37_52, k141_384_49, k141_162_16, k141_31_99, k141_25_14, k141_310_118, k141_310_59, k141_336_106, k141_254_48, k141_254_47, k141_336_52, k141_404_14, k141_269_78, k141_310_131, k141_91_10, k141_293_39

Subsystem: Nucleotide Salvage Pathway